Pathway: Biosynthesis of cofactors - Staphylococcus aureus subsp. aureus MSSA476 (MSSA)
KEGG pathway sas01240
Organism: Staphylococcus aureus subsp. aureus MSSA476 (MSSA) (Prokaryotes > Bacteria > Bacilli > Staphylococcus)
Projected from a reference pathway through KEGG orthologs, so not all of it need apply to this organism.
Class: Pathway map

Riboflavin biosynthesis, plants and bacteria, GTP => riboflavin/FMN/FAD (module M00125, complete in this genome)
1) GTP => 2,5-Diamino-6-(5-phospho-D-ribosylamino)pyrimidin-4(3H)-one. GTP + 4 H2O <=> Formate + 2,5-Diamino-6-(5-phospho-D-ribosylamino)pyrimidin-4(3H)-one + 2 Orthophosphate (R00425, EC 3.5.4.25). Catalysed by 3,4-dihydroxy 2-butanone 4-phosphate synthase / GTP cyclohydrolase II: SAS1692.
2) 2,5-Diamino-6-(5-phospho-D-ribosylamino)pyrimidin-4(3H)-one => 5-Amino-6-(5'-phosphoribosylamino)uracil. 2,5-Diamino-6-(5-phospho-D-ribosylamino)pyrimidin-4(3H)-one + H2O <=> 5-Amino-6-(5'-phosphoribosylamino)uracil + Ammonia (R03459, EC 3.5.4.26). Catalysed by diaminohydroxyphosphoribosylaminopyrimidine deaminase / 5-amino-6-(5-phosphoribosylamino)uracil reductase: SAS1694.
3) 5-Amino-6-(5'-phosphoribosylamino)uracil => 5-Amino-6-(5'-phospho-D-ribitylamino)uracil. 5-Amino-6-(5'-phospho-D-ribitylamino)uracil + NADP+ <=> 5-Amino-6-(5'-phosphoribosylamino)uracil + NADPH + H+ (R03458, EC 1.1.1.193). Catalysed by diaminohydroxyphosphoribosylaminopyrimidine deaminase / 5-amino-6-(5-phosphoribosylamino)uracil reductase: SAS1694.
4) 5-Amino-6-(5'-phospho-D-ribitylamino)uracil => 5-Amino-6-(1-D-ribitylamino)uracil. 5-Amino-6-(5'-phospho-D-ribitylamino)uracil + H2O <=> 5-Amino-6-(1-D-ribitylamino)uracil + Orthophosphate (R07280, EC 3.1.3.104). Catalysed by 5-amino-6-(5-phospho-D-ribitylamino)uracil phosphatase: SAS0841.
5) New starting compound: D-Ribulose 5-phosphate => L-3,4-Dihydroxybutan-2-one 4-phosphate. D-Ribulose 5-phosphate <=> L-3,4-Dihydroxybutan-2-one 4-phosphate + Formate (R07281, EC 4.1.99.12). Catalysed by 3,4-dihydroxy 2-butanone 4-phosphate synthase / GTP cyclohydrolase II: SAS1692.
6) 5-Amino-6-(1-D-ribitylamino)uracil + L-3,4-Dihydroxybutan-2-one 4-phosphate => 6,7-Dimethyl-8-(D-ribityl)lumazine. 5-Amino-6-(1-D-ribitylamino)uracil + L-3,4-Dihydroxybutan-2-one 4-phosphate <=> 6,7-Dimethyl-8-(D-ribityl)lumazine + 2 H2O + Orthophosphate (R04457, EC 2.5.1.78). Catalysed by 6,7-dimethyl-8-ribityllumazine synthase: SAS1691.
7) 6,7-Dimethyl-8-(D-ribityl)lumazine => Riboflavin. 2 6,7-Dimethyl-8-(D-ribityl)lumazine <=> Riboflavin + 5-Amino-6-(1-D-ribitylamino)uracil (R00066, EC 2.5.1.9). Catalysed by riboflavin synthase: SAS1693.
8) Riboflavin => FMN. ATP + Riboflavin <=> ADP + FMN (R00549, EC 2.7.1.26). Catalysed by riboflavin kinase / FMN adenylyltransferase: SAS1206.
9) FMN => FAD. ATP + FMN <=> Diphosphate + FAD (R00161, EC 2.7.7.2). Catalysed by riboflavin kinase / FMN adenylyltransferase: SAS1206.

Menaquinone biosynthesis, chorismate (+ polyprenyl-PP) => menaquinol (module M00116, complete in this genome)
1) Chorismate <=> Isochorismate (R01717, EC 5.4.4.2). Catalysed by menaquinone-specific isochorismate synthase: SAS0978.
2) Isochorismate => 2-Succinyl-5-enolpyruvyl-6-hydroxy-3-cyclohexene-1-carboxylate. Isochorismate + 2-Oxoglutarate <=> 2-Succinyl-5-enolpyruvyl-6-hydroxy-3-cyclohexene-1-carboxylate + CO2 (R08165, EC 2.2.1.9). Catalysed by 2-succinyl-5-enolpyruvyl-6-hydroxy-3-cyclohexene-1-carboxylate synthase: SAS0979.
3) 2-Succinyl-5-enolpyruvyl-6-hydroxy-3-cyclohexene-1-carboxylate => (1R,6R)-6-Hydroxy-2-succinylcyclohexa-2,4-diene-1-carboxylate. 2-Succinyl-5-enolpyruvyl-6-hydroxy-3-cyclohexene-1-carboxylate <=> (1R,6R)-6-Hydroxy-2-succinylcyclohexa-2,4-diene-1-carboxylate + Pyruvate (R08166, EC 4.2.99.20). Catalysed by 2-succinyl-6-hydroxy-2,4-cyclohexadiene-1-carboxylate synthase: SAS0980.
4) (1R,6R)-6-Hydroxy-2-succinylcyclohexa-2,4-diene-1-carboxylate => 2-Succinylbenzoate. 2-Succinylbenzoate + H2O <=> (1R,6R)-6-Hydroxy-2-succinylcyclohexa-2,4-diene-1-carboxylate (R04031, EC 4.2.1.113). Catalysed by o-succinylbenzoate synthase: SAS1716.
5) 2-Succinylbenzoate => 2-Succinylbenzoyl-CoA. ATP + 2-Succinylbenzoate + CoA <=> AMP + Diphosphate + 2-Succinylbenzoyl-CoA (R04030, EC 6.2.1.26). Catalysed by o-succinylbenzoate---CoA ligase: SAS1717.
6) 2-Succinylbenzoyl-CoA => 1,4-Dihydroxy-2-naphthoyl-CoA. 2-Succinylbenzoyl-CoA <=> 1,4-Dihydroxy-2-naphthoyl-CoA + H2O (R07263, EC 4.1.3.36). Catalysed by naphthoate synthase: SAS0981.
7) 1,4-Dihydroxy-2-naphthoyl-CoA => 1,4-Dihydroxy-2-naphthoate. 1,4-Dihydroxy-2-naphthoyl-CoA + H2O <=> 1,4-Dihydroxy-2-naphthoate + CoA (R07262, EC 3.1.2.28). Catalysed by 1,4-dihydroxy-2-naphthoyl-CoA hydrolase: SAS0814.
8) 1,4-Dihydroxy-2-naphthoate + all-trans-Polyprenyl diphosphate => Demethylmenaquinol. all-trans-Polyprenyl diphosphate + 1,4-Dihydroxy-2-naphthoate <=> Demethylmenaquinol + Diphosphate + CO2 (R10757, EC 2.5.1.74). Catalysed by 1,4-dihydroxy-2-naphthoate polyprenyltransferase: SAS0977.
9) Demethylmenaquinol => Menaquinol. Demethylmenaquinol + S-Adenosyl-L-methionine <=> Menaquinol + S-Adenosyl-L-homocysteine (R09736, EC 2.1.1.163). Catalysed by demethylmenaquinone methyltransferase / 2-methoxy-6-polyprenyl-1,4-benzoquinol methylase: SAS1412.

Heme biosynthesis, bacteria, glutamyl-tRNA => coproporphyrin III => heme (module M00926, complete in this genome)
1) L-Glutamyl-tRNA(Glu) => (S)-4-Amino-5-oxopentanoate. L-Glutamyl-tRNA(Glu) + NADPH + H+ <=> (S)-4-Amino-5-oxopentanoate + tRNA(Glu) + NADP+ (R04109, EC 1.2.1.70). Catalysed by glutamyl-tRNA reductase: SAS1601.
2) (S)-4-Amino-5-oxopentanoate => 5-Aminolevulinate. 5-Aminolevulinate <=> (S)-4-Amino-5-oxopentanoate (R02272, EC 5.4.3.8). Catalysed by glutamate-1-semialdehyde 2,1-aminomutase: SAS1596, SAS1786.
3) 5-Aminolevulinate => Porphobilinogen. 2 5-Aminolevulinate <=> Porphobilinogen + 2 H2O (R00036, EC 4.2.1.24). Catalysed by porphobilinogen synthase: SAS1597.
4) Porphobilinogen => Hydroxymethylbilane. 4 Porphobilinogen + H2O <=> Hydroxymethylbilane + 4 Ammonia (R00084, EC 2.5.1.61). Catalysed by hydroxymethylbilane synthase: SAS1599.
5) Hydroxymethylbilane => Uroporphyrinogen III. Hydroxymethylbilane <=> Uroporphyrinogen III + H2O (R03165, EC 4.2.1.75). Catalysed by uroporphyrinogen-III synthase: SAS1598.
6) Uroporphyrinogen III => Coproporphyrinogen III. Uroporphyrinogen III <=> Coproporphyrinogen III + 4 CO2 (R03197, EC 4.1.1.37). Catalysed by uroporphyrinogen decarboxylase: SAS1755.
7) Coproporphyrinogen III => Coproporphyrin III. Coproporphyrinogen III + 3 Oxygen <=> Coproporphyrin III + 3 Hydrogen peroxide (R04178, EC 1.3.3.15). Catalysed by protoporphyrinogen/coproporphyrinogen III oxidase: SAS1753.
8) Coproporphyrin III => Fe-coproporphyrin III. Fe-coproporphyrin III + 2 H+ <=> Coproporphyrin III + Fe2+ (R11329, EC 4.99.1.9). Catalysed by protoporphyrin/coproporphyrin ferrochelatase: SAS1754.
9) Fe-coproporphyrin III => Heme. Fe-coproporphyrin III + 2 Hydrogen peroxide <=> Heme + 2 CO2 + 4 H2O (R11522, EC 1.3.98.5). Catalysed by hydrogen peroxide-dependent heme synthase: SAS0546.

Tetrahydrofolate biosynthesis, GTP => THF (module M00126, complete in this genome)
1) GTP => Formamidopyrimidine nucleoside triphosphate. GTP + H2O <=> Formamidopyrimidine nucleoside triphosphate (R00428, EC 3.5.4.16). Catalysed by GTP cyclohydrolase IB: SAS0524.
2) Formamidopyrimidine nucleoside triphosphate => 2,5-Diaminopyrimidine nucleoside triphosphate. Formamidopyrimidine nucleoside triphosphate + H2O <=> 2,5-Diaminopyrimidine nucleoside triphosphate + Formate (R05046, EC 3.5.4.16). Catalysed by GTP cyclohydrolase IB: SAS0524.
3) 2,5-Diaminopyrimidine nucleoside triphosphate <=> 2,5-Diamino-6-(5'-triphosphoryl-3',4'-trihydroxy-2'-oxopentyl)-amino-4-oxopyrimidine (R05048, EC 3.5.4.16). Catalysed by GTP cyclohydrolase IB: SAS0524.
4) 2,5-Diamino-6-(5'-triphosphoryl-3',4'-trihydroxy-2'-oxopentyl)-amino-4-oxopyrimidine => 7,8-Dihydroneopterin 3'-triphosphate. 7,8-Dihydroneopterin 3'-triphosphate + H2O <=> 2,5-Diamino-6-(5'-triphosphoryl-3',4'-trihydroxy-2'-oxopentyl)-amino-4-oxopyrimidine (R04639, EC 3.5.4.16). Catalysed by GTP cyclohydrolase IB: SAS0524.
5) 7,8-Dihydroneopterin 3'-triphosphate => Dihydroneopterin phosphate. Reaction R04638. No gene is listed for this step.
6) Dihydroneopterin phosphate => 7,8-Dihydroneopterin. Reaction R04621. No gene is listed for this step.
- Alternative to steps 5-6: 7,8-Dihydroneopterin 3'-triphosphate => 7,8-Dihydroneopterin. 7,8-Dihydroneopterin 3'-triphosphate + 3 H2O <=> 7,8-Dihydroneopterin + 3 Orthophosphate (R04620, EC 3.1.3.1). Catalysed by alkaline phosphatase: SAS2513.
7) 7,8-Dihydroneopterin => 6-(Hydroxymethyl)-7,8-dihydropterin. 7,8-Dihydroneopterin <=> Glycolaldehyde + 6-(Hydroxymethyl)-7,8-dihydropterin (R03504, EC 4.1.2.25). Catalysed by 7,8-dihydroneopterin aldolase/epimerase/oxygenase: SAS0472.
8) 6-(Hydroxymethyl)-7,8-dihydropterin => 6-Hydroxymethyl-7,8-dihydropterin diphosphate. ATP + 6-(Hydroxymethyl)-7,8-dihydropterin <=> AMP + 6-Hydroxymethyl-7,8-dihydropterin diphosphate (R03503, EC 2.7.6.3). Catalysed by 2-amino-4-hydroxy-6-hydroxymethyldihydropteridine diphosphokinase: SAS0473.
9) From the product of step 7: 6-(Hydroxymethyl)-7,8-dihydropterin => Dihydropteroate. 6-(Hydroxymethyl)-7,8-dihydropterin + 4-Aminobenzoate <=> Dihydropteroate + H2O (R03066, EC 2.5.1.15). Catalysed by dihydropteroate synthase: SAS0471.
10) From the product of step 8: 6-Hydroxymethyl-7,8-dihydropterin diphosphate => Dihydropteroate. 6-Hydroxymethyl-7,8-dihydropterin diphosphate + 4-Aminobenzoate <=> Diphosphate + Dihydropteroate (R03067, EC 2.5.1.15). Catalysed by dihydropteroate synthase: SAS0471.
11) Dihydropteroate => Dihydrofolate. ATP + Dihydropteroate + L-Glutamate <=> ADP + Orthophosphate + Dihydrofolate (R02237, EC 6.3.2.12, 6.3.2.17). Catalysed by dihydrofolate synthase / folylpolyglutamate synthase: SAS1591.
12) Dihydrofolate <=> Tetrahydrofolate. Tetrahydrofolate + NAD+ <=> Dihydrofolate + NADH + H+ (R00936, EC 1.5.1.3). Catalysed by dihydrofolate reductase: SAS1369. Alternatively: Tetrahydrofolate + NADP+ <=> Dihydrofolate + NADPH + H+ (R00939, EC 1.5.1.3). Catalysed by dihydrofolate reductase: SAS1369.

Pyrimidine ribonucleotide biosynthesis, UMP => UDP/UTP,CDP/CTP (module M00052, complete in this genome)
1) UMP <=> UDP. ATP + UMP <=> ADP + UDP (R00158, EC 2.7.4.22). Catalysed by uridylate kinase: SAS1192.
2) UDP <=> UTP. ATP + UDP <=> ADP + UTP (R00156, EC 2.7.4.6). Catalysed by nucleoside-diphosphate kinase: SAS1410.
3) UTP => CTP. ATP + UTP + Ammonia <=> ADP + Orthophosphate + CTP (R00571, EC 6.3.4.2). Catalysed by CTP synthase: SAS2030. Alternatively: ATP + UTP + L-Glutamine + H2O <=> ADP + Orthophosphate + CTP + L-Glutamate (R00573, EC 6.3.4.2). Catalysed by CTP synthase: SAS2030.
4) CTP <=> CDP. ATP + CDP <=> ADP + CTP (R00570, EC 2.7.4.6). Catalysed by nucleoside-diphosphate kinase: SAS1410.

Pantothenate biosynthesis, valine/L-aspartate => pantothenate (module M00119, complete in this genome)
1) L-Valine <=> 3-Methyl-2-oxobutanoic acid. L-Valine + 2-Oxoglutarate <=> 3-Methyl-2-oxobutanoic acid + L-Glutamate (R01214, EC 2.6.1.42). Catalysed by branched-chain amino acid aminotransferase: SAS0512.
2) 3-Methyl-2-oxobutanoic acid => 2-Dehydropantoate. 5,10-Methylenetetrahydrofolate + 3-Methyl-2-oxobutanoic acid + H2O <=> Tetrahydrofolate + 2-Dehydropantoate (R01226, EC 2.1.2.11). Catalysed by 3-methyl-2-oxobutanoate hydroxymethyltransferase: SAS2484.
3) 2-Dehydropantoate => (R)-Pantoate. (R)-Pantoate + NADP+ <=> 2-Dehydropantoate + NADPH + H+ (R02472, EC 1.1.1.169). Catalysed by 2-dehydropantoate 2-reductase: SAS2335, SAS2485.
4) New starting compound: L-Aspartate => beta-Alanine. L-Aspartate <=> beta-Alanine + CO2 (R00489, EC 4.1.1.11). Catalysed by aspartate 1-decarboxylase: SAS2482.
5) (R)-Pantoate + beta-Alanine => Pantothenate. ATP + (R)-Pantoate + beta-Alanine <=> AMP + Diphosphate + Pantothenate (R02473, EC 6.3.2.1). Catalysed by pantoate--beta-alanine ligase: SAS2483.

Coenzyme A biosynthesis, pantothenate => CoA (module M00120, complete in this genome)
1) Pantothenate => D-4'-Phosphopantothenate. ATP + Pantothenate <=> ADP + D-4'-Phosphopantothenate (R03018, EC 2.7.1.33). Catalysed by type II pantothenate kinase: SAS2033.
2) D-4'-Phosphopantothenate => (R)-4'-Phosphopantothenoyl-L-cysteine. CTP + D-4'-Phosphopantothenate + L-Cysteine <=> CMP + Diphosphate + (R)-4'-Phosphopantothenoyl-L-cysteine (R04231, EC 6.3.2.5). Catalysed by phosphopantothenoylcysteine decarboxylase / phosphopantothenate---cysteine ligase: SAS1145.
3) (R)-4'-Phosphopantothenoyl-L-cysteine => Pantetheine 4'-phosphate. (R)-4'-Phosphopantothenoyl-L-cysteine <=> Pantetheine 4'-phosphate + CO2 (R03269, EC 4.1.1.36). Catalysed by phosphopantothenoylcysteine decarboxylase / phosphopantothenate---cysteine ligase: SAS1145.
4) Pantetheine 4'-phosphate => Dephospho-CoA. ATP + Pantetheine 4'-phosphate <=> Diphosphate + Dephospho-CoA (R03035, EC 2.7.7.3). Catalysed by pantetheine-phosphate adenylyltransferase: SAS1059.
5) Dephospho-CoA => CoA. ATP + Dephospho-CoA <=> ADP + CoA (R00130, EC 2.7.1.24). Catalysed by dephospho-CoA kinase: SAS1616.

Biotin biosynthesis, pimeloyl-ACP/CoA => biotin (module M00123, complete in this genome)
1) Pimeloyl-[acyl-carrier protein] => 8-Amino-7-oxononanoate. Pimeloyl-[acyl-carrier protein] + L-Alanine <=> 8-Amino-7-oxononanoate + Acyl-carrier protein + CO2 (R10124, EC 2.3.1.47). Catalysed by 8-amino-7-oxononanoate synthase: SAS2315.
2) New starting compound: Pimeloyl-CoA => 8-Amino-7-oxononanoate. Pimeloyl-CoA + L-Alanine <=> 8-Amino-7-oxononanoate + CoA + CO2 (R03210, EC 2.3.1.47). Catalysed by 8-amino-7-oxononanoate synthase: SAS2315.
3) 8-Amino-7-oxononanoate => 7,8-Diaminononanoate. S-Adenosyl-L-methionine + 8-Amino-7-oxononanoate <=> S-Adenosyl-4-methylthio-2-oxobutanoate + 7,8-Diaminononanoate (R03231, EC 2.6.1.62). Catalysed by adenosylmethionine---8-amino-7-oxononanoate aminotransferase: SAS2317.
4) 7,8-Diaminononanoate => Dethiobiotin. ATP + 7,8-Diaminononanoate + CO2 <=> ADP + Orthophosphate + Dethiobiotin (R03182, EC 6.3.3.3). Catalysed by dethiobiotin synthetase: SAS2318.
5) Dethiobiotin => Biotin. Dethiobiotin + Sulfur donor + 2 S-Adenosyl-L-methionine + 2 e- + 2 H+ <=> Biotin + 2 L-Methionine + 2 5'-Deoxyadenosine (R01078, EC 2.8.1.6). Catalysed by biotin synthase: SAS2316.

Molybdenum cofactor biosynthesis, GTP => molybdenum cofactor (module M00880, complete in this genome)
1) GTP => (8S)-3',8-Cyclo-7,8-dihydroguanosine 5'-triphosphate. GTP + S-Adenosyl-L-methionine + Reduced acceptor <=> (8S)-3',8-Cyclo-7,8-dihydroguanosine 5'-triphosphate + 5'-Deoxyadenosine + L-Methionine + Acceptor (R09394, EC 4.1.99.22). Catalysed by GTP 3',8-cyclase: SAS2158.
2) (8S)-3',8-Cyclo-7,8-dihydroguanosine 5'-triphosphate => Precursor Z. (8S)-3',8-Cyclo-7,8-dihydroguanosine 5'-triphosphate + H2O <=> Precursor Z + Diphosphate (R11372, EC 4.6.1.17). Catalysed by cyclic pyranopterin monophosphate synthase: SAS2164.
3) Precursor Z => Molybdopterin. Precursor Z + 2 Thiocarboxy-[sulfur-carrier protein] <=> Molybdopterin + 2 Sulfur-carrier protein (R09395, EC 2.8.1.12). Catalysed by molybdopterin synthase catalytic subunit: SAS2161.
4) Molybdopterin => Adenylated molybdopterin. ATP + Molybdopterin <=> Diphosphate + Adenylated molybdopterin (R09726, EC 2.7.7.75). Catalysed by molybdopterin adenylyltransferase: SAS2165.
5) Adenylated molybdopterin => Molybdoenzyme molybdenum cofactor. Adenylated molybdopterin + Molybdate <=> Molybdoenzyme molybdenum cofactor + AMP + H2O (R09735, EC 2.10.1.1). Catalysed by molybdopterin molybdotransferase: SAS2163.

Adenine ribonucleotide biosynthesis, IMP => ADP,ATP (module M00049, complete in this genome)
1) IMP => N6-(1,2-Dicarboxyethyl)-AMP. GTP + IMP + L-Aspartate <=> GDP + Orthophosphate + N6-(1,2-Dicarboxyethyl)-AMP (R01135, EC 6.3.4.4). Catalysed by adenylosuccinate synthase: SAS0017.
2) N6-(1,2-Dicarboxyethyl)-AMP => AMP. N6-(1,2-Dicarboxyethyl)-AMP <=> Fumarate + AMP (R01083, EC 4.3.2.2). Catalysed by adenylosuccinate lyase: SAS1831.
3) AMP => ADP. ATP + AMP <=> 2 ADP (R00127, EC 2.7.4.3). Catalysed by adenylate kinase: SAS2120.
4) ADP => ATP. ATP + NDP <=> ADP + Nucleoside triphosphate (R00331, EC 2.7.4.6). Catalysed by nucleoside-diphosphate kinase: SAS1410.

C1-unit interconversion, prokaryotes (module M00140, complete in this genome)
1) Tetrahydrofolate => 5,10-Methylenetetrahydrofolate. 5,10-Methylenetetrahydrofolate + Glycine + H2O <=> Tetrahydrofolate + L-Serine (R00945, EC 2.1.2.1). Catalysed by glycine hydroxymethyltransferase: SAS2016.
2) 5,10-Methylenetetrahydrofolate <=> 5,10-Methenyltetrahydrofolate. 5,10-Methylenetetrahydrofolate + NADP+ <=> 5,10-Methenyltetrahydrofolate + NADPH (R01220, EC 1.5.1.5). Catalysed by methylenetetrahydrofolate dehydrogenase (NADP+) / methenyltetrahydrofolate cyclohydrolase: SAS0999.
3) 5,10-Methenyltetrahydrofolate <=> 10-Formyltetrahydrofolate. 5,10-Methenyltetrahydrofolate + H2O <=> 10-Formyltetrahydrofolate + H+ (R01655, EC 3.5.4.9). Catalysed by methylenetetrahydrofolate dehydrogenase (NADP+) / methenyltetrahydrofolate cyclohydrolase: SAS0999.
4) 10-Formyltetrahydrofolate => Tetrahydrofolate. Tetrahydrofolate + Formate + ATP <=> ADP + Orthophosphate + 10-Formyltetrahydrofolate (R00943, EC 6.3.4.3). Catalysed by formate--tetrahydrofolate ligase: SAS1658.

Lipoic acid biosynthesis, animals and bacteria, octanoyl-ACP => dihydrolipoyl-H => dihydrolipoyl-E2 (module M00883, complete in this genome)
1) Octanoyl-[acp] => [Glycine cleavage system H]-N6-octanoyl-L-lysine. Octanoyl-[acp] + Glycine cleavage system H <=> [Glycine cleavage system H]-N6-octanoyl-L-lysine + Acyl-carrier protein (R12428, EC 2.3.1.181). Catalysed by lipoyl(octanoyl) transferase: SAS1471.
2) [Glycine cleavage system H]-N6-octanoyl-L-lysine => Dihydrolipoylprotein. [Glycine cleavage system H]-N6-octanoyl-L-lysine + [Fe-S] cluster scaffold protein carrying a [4Fe-4S]2+ cluster + 2 S-Adenosyl-L-methionine + 2 Reduced [2Fe-2S] ferredoxin + 8 H+ <=> Dihydrolipoylprotein + [Fe-S] cluster scaffold protein + 2 Hydrogen sulfide + 4 Fe2+ + 2 L-Methionine + 2 5'-Deoxyadenosine + 2 Oxidized [2Fe-2S] ferredoxin (R12424, EC 2.8.1.8). Catalysed by lipoyl synthase: SAS0795.
3) Dihydrolipoylprotein => Enzyme N6-(dihydrolipoyl)lysine. Dihydrolipoylprotein + Lipoyl-carrier protein E2 <=> Glycine cleavage system H + Enzyme N6-(dihydrolipoyl)lysine (R12432, EC 2.3.1.204). Catalysed by lipoyl-[GcvH]:protein N-lipoyltransferase: SAS0548.

Heme biosynthesis, plants and bacteria, glutamate => heme (module M00121, partly present)
1) L-Glutamate => L-Glutamyl-tRNA(Glu). tRNA(Glu) + L-Glutamate + ATP <=> L-Glutamyl-tRNA(Glu) + Diphosphate + AMP (R05578, EC 6.1.1.24). Catalysed by nondiscriminating glutamyl-tRNA synthetase: SAS0485.
2) L-Glutamyl-tRNA(Glu) => (S)-4-Amino-5-oxopentanoate. Reaction R04109 (SAS1601), as in step 1 of module M00926.
3) (S)-4-Amino-5-oxopentanoate => 5-Aminolevulinate. Reaction R02272 (SAS1596, SAS1786), as in step 2 of module M00926.
4) 5-Aminolevulinate => Porphobilinogen. Reaction R00036 (SAS1597), as in step 3 of module M00926.
5) Porphobilinogen => Hydroxymethylbilane. Reaction R00084 (SAS1599), as in step 4 of module M00926.
6) Hydroxymethylbilane => Uroporphyrinogen III. Reaction R03165 (SAS1598), as in step 5 of module M00926.
7) Uroporphyrinogen III => Coproporphyrinogen III. Reaction R03197 (SAS1755), as in step 6 of module M00926.
8) Coproporphyrinogen III => Protoporphyrinogen IX. Reaction R03220 or R06895. No gene is listed for this step.
9) Protoporphyrinogen IX => Protoporphyrin. Protoporphyrinogen IX + 3 Oxygen <=> Protoporphyrin + 3 Hydrogen peroxide (R03222, EC 1.3.3.4). Catalysed by protoporphyrinogen/coproporphyrinogen III oxidase: SAS1753.
10) Protoporphyrin => Heme. Protoporphyrin + Fe2+ <=> Heme + 2 H+ (R00310, EC 4.98.1.1). Catalysed by protoporphyrin/coproporphyrin ferrochelatase: SAS1754.

Pimeloyl-ACP biosynthesis, BioC-BioH pathway, malonyl-ACP => pimeloyl-ACP (module M00572, partly present)
1) Malonyl-[acyl-carrier protein] => Malonyl-[acp] methyl ester. Reaction R09543. No gene is listed for this step.
2) Malonyl-[acp] methyl ester => 3-Ketoglutaryl-[acp] methyl ester. Malonyl-[acp] methyl ester + Malonyl-[acyl-carrier protein] <=> 3-Ketoglutaryl-[acp] methyl ester + CO2 + Acyl-carrier protein (R10115, EC 2.3.1.179). Catalysed by 3-oxoacyl-[acyl-carrier-protein] synthase II: SAS0854.
3) 3-Ketoglutaryl-[acp] methyl ester => 3-Hydroxyglutaryl-[acp] methyl ester. 3-Ketoglutaryl-[acp] methyl ester + NADPH + H+ <=> 3-Hydroxyglutaryl-[acp] methyl ester + NADP+ (R10116, EC 1.1.1.100). Catalysed by 3-oxoacyl-[acyl-carrier protein] reductase: SAS1165, SAS1214.
4) 3-Hydroxyglutaryl-[acp] methyl ester => Enoylglutaryl-[acp] methyl ester. 3-Hydroxyglutaryl-[acp] methyl ester <=> Enoylglutaryl-[acp] methyl ester + H2O (R10117, EC 4.2.1.59). Catalysed by 3-hydroxyacyl-[acyl-carrier-protein] dehydratase: SAS2002.
5) Enoylglutaryl-[acp] methyl ester => Glutaryl-[acp] methyl ester. Enoylglutaryl-[acp] methyl ester + NADPH + H+ <=> Glutaryl-[acp] methyl ester + NADP+ (R10118, EC 1.3.1.10). Catalysed by enoyl-[acyl-carrier protein] reductase I: SAS0880.
6) Glutaryl-[acp] methyl ester => 3-Ketopimeloyl-[acp] methyl ester. Glutaryl-[acp] methyl ester + Malonyl-[acyl-carrier protein] <=> 3-Ketopimeloyl-[acp] methyl ester + CO2 + Acyl-carrier protein (R10119, EC 2.3.1.179). Catalysed by 3-oxoacyl-[acyl-carrier-protein] synthase II: SAS0854.
7) 3-Ketopimeloyl-[acp] methyl ester => 3-Hydroxypimeloyl-[acp] methyl ester. 3-Ketopimeloyl-[acp] methyl ester + NADPH + H+ <=> 3-Hydroxypimeloyl-[acp] methyl ester + NADP+ (R10120, EC 1.1.1.100). Catalysed by 3-oxoacyl-[acyl-carrier protein] reductase: SAS1165, SAS1214.
8) 3-Hydroxypimeloyl-[acp] methyl ester => Enoylpimeloyl-[acp] methyl ester. 3-Hydroxypimeloyl-[acp] methyl ester <=> Enoylpimeloyl-[acp] methyl ester + H2O (R10121, EC 4.2.1.59). Catalysed by 3-hydroxyacyl-[acyl-carrier-protein] dehydratase: SAS2002.
9) Enoylpimeloyl-[acp] methyl ester => Pimeloyl-[acyl-carrier protein] methyl ester. Enoylpimeloyl-[acp] methyl ester + NADPH + H+ <=> Pimeloyl-[acyl-carrier protein] methyl ester + NADP+ (R10122, EC 1.3.1.10). Catalysed by enoyl-[acyl-carrier protein] reductase I: SAS0880.
10) Pimeloyl-[acyl-carrier protein] methyl ester => Pimeloyl-[acyl-carrier protein]. Reaction R09725. No gene is listed for this step.

Siroheme biosynthesis, glutamyl-tRNA => siroheme (module M00846, partly present)
1) L-Glutamyl-tRNA(Glu) => (S)-4-Amino-5-oxopentanoate. Reaction R04109 (SAS1601), as in step 1 of module M00926.
2) (S)-4-Amino-5-oxopentanoate => 5-Aminolevulinate. Reaction R02272 (SAS1596, SAS1786), as in step 2 of module M00926.
3) 5-Aminolevulinate => Porphobilinogen. Reaction R00036 (SAS1597), as in step 3 of module M00926.
4) Porphobilinogen => Hydroxymethylbilane. Reaction R00084 (SAS1599), as in step 4 of module M00926.
5) Hydroxymethylbilane => Uroporphyrinogen III. Reaction R03165 (SAS1598), as in step 5 of module M00926.
6) Uroporphyrinogen III => Precorrin 2. 2 S-Adenosyl-L-methionine + Uroporphyrinogen III <=> 2 S-Adenosyl-L-homocysteine + Precorrin 2 (R03194, EC 2.1.1.107). Catalysed by uroporphyrin-III C-methyltransferase: SAS2289.
7) Precorrin 2 => Sirohydrochlorin. Precorrin 2 + NAD+ <=> Sirohydrochlorin + NADH + H+ (R03947, EC 1.3.1.76). Catalysed by precorrin-2 dehydrogenase: SAS2505.
8) Sirohydrochlorin => Siroheme. Reaction R02864. No gene is listed for this step.

De novo pyrimidine biosynthesis, glutamine (+ PRPP) => UMP (module M00051, partly present)
1) L-Glutamine => Carbamoyl phosphate. 2 ATP + L-Glutamine + HCO3- + H2O <=> 2 ADP + Orthophosphate + L-Glutamate + Carbamoyl phosphate (R00575, EC 6.3.5.5). Catalysed by carbamoyl-phosphate synthase large subunit: SAS1137; carbamoyl-phosphate synthase small subunit: SAS1136.
2) Carbamoyl phosphate => N-Carbamoyl-L-aspartate. Carbamoyl phosphate + L-Aspartate <=> Orthophosphate + N-Carbamoyl-L-aspartate (R01397, EC 2.1.3.2). Catalysed by aspartate carbamoyltransferase catalytic subunit: SAS1134.
3) N-Carbamoyl-L-aspartate => (S)-Dihydroorotate. (S)-Dihydroorotate + H2O <=> N-Carbamoyl-L-aspartate (R01993, EC 3.5.2.3). Catalysed by dihydroorotase: SAS1135.
4) (S)-Dihydroorotate => Orotate. (S)-Dihydroorotate + Fumarate <=> Orotate + Succinate (R01867, EC 1.3.98.1). Catalysed by dihydroorotate dehydrogenase (fumarate): SAS2475.
5) Orotate + 5-Phospho-alpha-D-ribose 1-diphosphate => Orotidine 5'-phosphate. Orotidine 5'-phosphate + Diphosphate <=> Orotate + 5-Phospho-alpha-D-ribose 1-diphosphate (R01870, EC 2.4.2.10). Catalysed by orotate phosphoribosyltransferase: SAS1139.
6) Orotidine 5'-phosphate => UMP. Orotidine 5'-phosphate <=> UMP + CO2 (R00965, EC 4.1.1.23). Catalysed by orotidine-5'-phosphate decarboxylase: SAS1138.

Further reactions
- Adenylyl-[sulfur-carrier protein] => Thiocarboxy-[sulfur-carrier protein]. [Enzyme]-S-sulfanylcysteine + Adenylyl-[sulfur-carrier protein] + Reduced acceptor <=> AMP + Thiocarboxy-[sulfur-carrier protein] + [Enzyme]-cysteine + Acceptor (R07461, EC 2.8.1.4). Catalysed by tRNA uracil 4-sulfurtransferase: SAS1642.
- 4-Amino-2-methyl-5-(phosphooxymethyl)pyrimidine => 4-Amino-5-hydroxymethyl-2-methylpyrimidine diphosphate. ATP + 4-Amino-2-methyl-5-(phosphooxymethyl)pyrimidine <=> ADP + 4-Amino-5-hydroxymethyl-2-methylpyrimidine diphosphate (R04509, EC 2.7.4.7). Catalysed by hydroxymethylpyrimidine/phosphomethylpyrimidine kinase: SAS1997.
- 4-Amino-5-hydroxymethyl-2-methylpyrimidine diphosphate + 2-(2-Carboxy-4-methylthiazol-5-yl)ethyl phosphate => Thiamin monophosphate. 4-Amino-5-hydroxymethyl-2-methylpyrimidine diphosphate + 2-(2-Carboxy-4-methylthiazol-5-yl)ethyl phosphate <=> Thiamin monophosphate + Diphosphate + CO2 (R10712, EC 2.5.1.3). Catalysed by thiamine-phosphate pyrophosphorylase: SAS1995.
- 2-Methoxy-6-all-trans-polyprenyl-1,4-benzoquinol => 5-Methoxy-2-methyl-3-(all-trans-polyprenyl)benzene-1,4-diol. S-Adenosyl-L-methionine + 2-Methoxy-6-all-trans-polyprenyl-1,4-benzoquinol <=> S-Adenosyl-L-homocysteine + 5-Methoxy-2-methyl-3-(all-trans-polyprenyl)benzene-1,4-diol (R09737, EC 2.1.1.201). Catalysed by demethylmenaquinone methyltransferase / 2-methoxy-6-polyprenyl-1,4-benzoquinol methylase: SAS1412.
- Nicotinate D-ribonucleotide => Deamino-NAD+. ATP + Nicotinate D-ribonucleotide <=> Diphosphate + Deamino-NAD+ (R03005, EC 2.7.7.18). Catalysed by nicotinate-nucleotide adenylyltransferase: SAS1531.
- Deamino-NAD+ => NAD+. ATP + Deamino-NAD+ + Ammonia <=> AMP + Diphosphate + NAD+ (R00189, EC 6.3.1.5). Catalysed by NAD+ synthase: SAS1836.
- D-Fructose 6-phosphate => D-Mannose 6-phosphate. D-Mannose 6-phosphate <=> D-Fructose 6-phosphate (R00772, EC 5.3.1.8). Catalysed by mannose-6-phosphate isomerase: SAS2046, SAS2528.
- D-Glucose 1-phosphate => UDP-glucose. UTP + D-Glucose 1-phosphate <=> Diphosphate + UDP-glucose (R00289, EC 2.7.7.9). Catalysed by UTP--glucose-1-phosphate uridylyltransferase: SAS2386.
- Thiamin monophosphate => Thiamine. Thiamin monophosphate + H2O <=> Thiamine + Orthophosphate (R02135, EC 3.1.3.1). Catalysed by alkaline phosphatase: SAS2513.
- Thiamine => Thiamin diphosphate. ATP + Thiamine <=> AMP + Thiamin diphosphate (R00619, EC 2.7.6.2). Catalysed by thiamine pyrophosphokinase: SAS1157.
- Pimelate => Pimeloyl-CoA. ATP + Pimelate + CoA <=> AMP + Diphosphate + Pimeloyl-CoA (R03209, EC 6.2.1.14). Catalysed by 6-carboxyhexanoate--CoA ligase: SAS2314.
- 3-Aminopropanal => beta-Alanine. 3-Aminopropanal + NAD+ + H2O <=> beta-Alanine + NADH + H+ (R00904, EC 1.2.1.3). Catalysed by aldehyde dehydrogenase (NAD+): SAS0142, SAS2025.
- 8-Amino-7-(carboxyamino)nonanoate => Dethiobiotin. 8-Amino-7-(carboxyamino)nonanoate + ATP <=> Dethiobiotin + ADP + Orthophosphate (R12934, EC 6.3.3.3). Catalysed by dethiobiotin synthetase: SAS2318.
- [Lipoyl-carrier protein E2]-N6-octanoyl-L-lysine => Enzyme N6-(dihydrolipoyl)lysine. [Lipoyl-carrier protein E2]-N6-octanoyl-L-lysine + [Fe-S] cluster scaffold protein carrying a [4Fe-4S]2+ cluster + 2 S-Adenosyl-L-methionine + 2 Reduced [2Fe-2S] ferredoxin + 8 H+ <=> Enzyme N6-(dihydrolipoyl)lysine + [Fe-S] cluster scaffold protein + 2 Hydrogen sulfide + 4 Fe2+ + 2 L-Methionine + 2 5'-Deoxyadenosine + 2 Oxidized [2Fe-2S] ferredoxin (R12423, EC 2.8.1.8). Catalysed by lipoyl synthase: SAS0795.
- D-Ribose 5-phosphate + D-Glyceraldehyde 3-phosphate + L-Glutamine => Pyridoxal phosphate. D-Ribose 5-phosphate + D-Glyceraldehyde 3-phosphate + L-Glutamine <=> Pyridoxal phosphate + L-Glutamate + 3 H2O + Orthophosphate (R10089, EC 4.3.3.6). Catalysed by pyridoxal 5'-phosphate synthase pdxS subunit: SAS0476; pyridoxal 5'-phosphate synthase pdxT subunit: SAS0477.
- Chorismate => 4-Amino-4-deoxychorismate. Chorismate + L-Glutamine <=> 4-Amino-4-deoxychorismate + L-Glutamate (R01716, EC 2.6.1.85). Catalysed by para-aminobenzoate synthetase component II: SAS0678; para-aminobenzoate synthetase component I: SAS0679.
- 4-Amino-4-deoxychorismate => 4-Aminobenzoate. 4-Amino-4-deoxychorismate <=> 4-Aminobenzoate + Pyruvate (R05553, EC 4.1.3.38). Catalysed by 4-amino-4-deoxychorismate lyase: SAS0680.
- Heme => Heme O. Heme + H2O + trans,trans-Farnesyl diphosphate <=> Heme O + Diphosphate (R07411, EC 2.5.1.141). Catalysed by heme o synthase: SAS1051.
- Heme O => Heme A. Heme O + H2O + 2 Acceptor <=> Heme A + 2 Reduced acceptor (R07412, EC 1.17.99.9). Catalysed by heme a synthase: SAS1050.
- GTP => 7,8-Dihydroneopterin 3'-triphosphate. GTP + H2O <=> 7,8-Dihydroneopterin 3'-triphosphate + Formate (R00424, EC 3.5.4.16). Catalysed by GTP cyclohydrolase IB: SAS0524.
- 7,8-Dihydroneopterin 3'-triphosphate => 6-Pyruvoyltetrahydropterin. 7,8-Dihydroneopterin 3'-triphosphate <=> 6-Pyruvoyltetrahydropterin + Triphosphate (R04286, EC 4.2.3.12). Catalysed by 6-pyruvoyltetrahydropterin/6-carboxytetrahydropterin synthase: SAS0676.
- 4-Methyl-5-(2-phosphooxyethyl)thiazole + 4-Amino-5-hydroxymethyl-2-methylpyrimidine diphosphate => Thiamin monophosphate. 4-Amino-5-hydroxymethyl-2-methylpyrimidine diphosphate + 4-Methyl-5-(2-phosphooxyethyl)thiazole <=> Diphosphate + Thiamin monophosphate (R03223, EC 2.5.1.3). Catalysed by thiamine-phosphate pyrophosphorylase: SAS1995.
- NAD+ => NADP+. ATP + NAD+ <=> ADP + NADP+ (R00104, EC 2.7.1.23). Catalysed by NAD+ kinase: SAS0876.
- Dihydrofolate <=> Folate. Dihydrofolate + NAD+ <=> Folate + NADH + H+ (R02235, EC 1.5.1.3). Catalysed by dihydrofolate reductase: SAS1369.
- Folate => Tetrahydrofolate. Tetrahydrofolate + 2 NAD+ <=> Folate + 2 NADH + 2 H+ (R00937, EC 1.5.1.3). Catalysed by dihydrofolate reductase: SAS1369.
- Tetrahydrofolate <=> THF-L-glutamate. ATP + Tetrahydrofolate + L-Glutamate <=> ADP + Orthophosphate + THF-L-glutamate (R00942, EC 6.3.2.17). Catalysed by dihydrofolate synthase / folylpolyglutamate synthase: SAS1591.
- Folate => Tetrahydrofolate. Tetrahydrofolate + 2 NADP+ <=> Folate + 2 NADPH + 2 H+ (R00940, EC 1.5.1.3). Catalysed by dihydrofolate reductase: SAS1369.
- Dihydrofolate <=> Folate. Dihydrofolate + NADP+ <=> Folate + NADPH + H+ (R02236, EC 1.5.1.3). Catalysed by dihydrofolate reductase: SAS1369.
- Thiamine => 5-(2-Hydroxyethyl)-4-methylthiazole + 4-Amino-5-hydroxymethyl-2-methylpyrimidine. Thiamine + H2O <=> 4-Amino-5-hydroxymethyl-2-methylpyrimidine + 5-(2-Hydroxyethyl)-4-methylthiazole + H+ (R02133, EC 3.5.99.2). Catalysed by thiaminase (transcriptional activator TenA): SAS1998.
- 4-Amino-5-hydroxymethyl-2-methylpyrimidine => 4-Amino-2-methyl-5-(phosphooxymethyl)pyrimidine. ATP + 4-Amino-5-hydroxymethyl-2-methylpyrimidine <=> ADP + 4-Amino-2-methyl-5-(phosphooxymethyl)pyrimidine (R03471, EC 2.7.1.49). Catalysed by hydroxymethylpyrimidine/phosphomethylpyrimidine kinase: SAS1997.
- 5-(2-Hydroxyethyl)-4-methylthiazole => 4-Methyl-5-(2-phosphooxyethyl)thiazole. ATP + 5-(2-Hydroxyethyl)-4-methylthiazole <=> ADP + 4-Methyl-5-(2-phosphooxyethyl)thiazole (R04448, EC 2.7.1.50). Catalysed by hydroxyethylthiazole kinase: SAS1996.
- Enzyme N6-(dihydrolipoyl)lysine <=> Enzyme N6-(lipoyl)lysine. Enzyme N6-(dihydrolipoyl)lysine + NAD+ <=> Enzyme N6-(lipoyl)lysine + NADH + H+ (R07618, EC 1.8.1.4). Catalysed by dihydrolipoyl dehydrogenase: SAS1031, SAS1457.
- Pyridoxal <=> Pyridoxal phosphate. ATP + Pyridoxal <=> ADP + Pyridoxal phosphate (R00174, EC 2.7.1.35). Catalysed by pyridoxine kinase: SAS0538.
- L-Methionine => S-Adenosyl-L-methionine. Orthophosphate + Diphosphate + S-Adenosyl-L-methionine <=> ATP + L-Methionine + H2O (R00177, EC 2.5.1.6). Catalysed by S-adenosylmethionine synthetase: SAS1711.
- Nicotinate => Nicotinate D-ribonucleotide. Nicotinate D-ribonucleotide + Diphosphate + ADP + Orthophosphate <=> Nicotinate + 5-Phospho-alpha-D-ribose 1-diphosphate + ATP + H2O + H+ (R01724, EC 6.3.4.21). Catalysed by nicotinate phosphoribosyltransferase: SAS1837.
- Pyridoxine <=> Pyridoxine phosphate. ATP + Pyridoxine <=> ADP + Pyridoxine phosphate (R01909, EC 2.7.1.35). Catalysed by pyridoxine kinase: SAS0538.
- L-Cysteine => [Enzyme]-S-sulfanylcysteine. [Enzyme]-cysteine + L-Cysteine <=> [Enzyme]-S-sulfanylcysteine + L-Alanine (R07460, EC 2.8.1.7). Catalysed by cysteine desulfurase: SAS1558, SAS1643.
- Octanoic acid => [Lipoyl-carrier protein E2]-N6-octanoyl-L-lysine. ATP + Octanoic acid + Lipoyl-carrier protein E2 <=> [Lipoyl-carrier protein E2]-N6-octanoyl-L-lysine + AMP + Diphosphate (R12429, EC 6.3.1.20). Catalysed by lipoate---protein ligase: SAS0304, SAS0960.
- 7,8-Dihydrobiopterin => Tetrahydrobiopterin. Tetrahydrobiopterin + NADP+ <=> 7,8-Dihydrobiopterin + NADPH + H+ (R11765, EC 1.5.1.3). Catalysed by dihydrofolate reductase: SAS1369.
- THF-polyglutamate <=> THF-polyglutamate. ATP + THF-polyglutamate(n) + L-Glutamate <=> ADP + Orthophosphate + THF-polyglutamate(n+1) (R04241, EC 6.3.2.17). Catalysed by dihydrofolate synthase / folylpolyglutamate synthase: SAS1591.

Modules complete in this genome
- Riboflavin biosynthesis, plants and bacteria, GTP => riboflavin/FMN/FAD (M00125)
- Tetrahydrofolate biosynthesis, GTP => THF (M00126)
- Adenine ribonucleotide biosynthesis, IMP => ADP,ATP (M00049)
- Pyrimidine ribonucleotide biosynthesis, UMP => UDP/UTP,CDP/CTP (M00052)
- C1-unit interconversion, prokaryotes (M00140)
- Menaquinone biosynthesis, chorismate (+ polyprenyl-PP) => menaquinol (M00116)
- Pantothenate biosynthesis, valine/L-aspartate => pantothenate (M00119)
- Coenzyme A biosynthesis, pantothenate => CoA (M00120)
- Biotin biosynthesis, pimeloyl-ACP/CoA => biotin (M00123)
- Biotin biosynthesis, BioW pathway, pimelate => pimeloyl-CoA => biotin (M00577)
- Lipoic acid biosynthesis, animals and bacteria, octanoyl-ACP => dihydrolipoyl-H => dihydrolipoyl-E2 (M00883)
- Molybdenum cofactor biosynthesis, GTP => molybdenum cofactor (M00880)
- Heme biosynthesis, bacteria, glutamyl-tRNA => coproporphyrin III => heme (M00926)
- Pyridoxal phosphate biosynthesis, R5P + glyceraldehyde-3P + glutamine => pyridoxal-P (M00916)
